S-Adenosyl-L-Methionine Biosynthesis (SMP0440721)

Organism: Vibrio fluvialis PG41
Category: Metabolite Pathway / Metabolic
Propagated by homology from SMP0000857

Description:
S-adenosyl-L-methionine biosynthesis(SAM) is synthesized in the cytosol of the cell from L-methionine and ATP. This reaction is catalyzed by methionine adenosyltransferase. L methione is taken up from the environment through a complex reaction coupled transport and then proceeds too synthesize the s adenosylmethionine through a adenosylmethionine synthase. S-adenosylmethionine then interacts with a hydrogen ion through an adenosylmethionine decarboxylase resulting in a carbon dioxide and a S-adenosyl 3-methioninamine. This compound interacts with a putrescine through a spermidine synthase resulting in a spermidine, a hydrogen ion and a S-methyl-5'-thioadenosine. The latter compound is degraded by interacting with a water molecule through a 5' methylthioadenosine nucleosidase resulting in an adenine and a S-methylthioribose which is then release into the environment